Cardiolipin Biosynthesis CL(8:0/i-13:0/14:0/i-24:0) (SMP0377870)

Organism: Homo sapiens
Category: Metabolite Pathway / Metabolic

Description:
Cardiolipin (CL) is an important component of the inner mitochondrial membrane where it constitutes about 20% of the total lipid composition. It is essential for the optimal function of numerous enzymes that are involved in mitochondrial energy metabolism (Wikipedia). Cardiolipin biosynthesis occurs mainly in the mitochondria, but there also exists an alternative synthesis route for CDP-diacylglycerol that takes place in the endoplasmic reticulum. This second route may supplement this pathway. All membrane-localized enzymes are coloured dark green in the image. First, dihydroxyacetone phosphate (or glycerone phosphate) from glycolysis is used by the cytosolic enzyme glycerol-3-phosphate dehydrogenase [NAD(+)] to synthesize sn-glycerol 3-phosphate. Second, the mitochondrial outer membrane enzyme glycerol-3-phosphate acyltransferase esterifies an acyl-group to the sn-1 position of sn-glycerol 3-phosphate to form 1-acyl-sn-glycerol 3-phosphate (lysophosphatidic acid or LPA). Third, the enzyme 1-acyl-sn-glycerol-3-phosphate acyltransferase converts LPA into phosphatidic acid (PA or 1,2-diacyl-sn-glycerol 3-phosphate) by esterifying an acyl-group to the sn-2 position of the glycerol backbone. PA is then transferred to the inner mitochondrial membrane to continue cardiolipin synthesis. Fourth, magnesium-dependent phosphatidate cytidylyltransferase catalyzes the conversion of PA into CDP-diacylglycerol. Fifth, CDP-diacylglycerol--glycerol-3-phosphate 3-phosphatidyltransferase synthesizes phosphatidylglycerophosphate (PGP). Sixth, phosphatidylglycerophosphatase and protein-tyrosine phosphatase dephosphorylates PGP to form phosphatidylglycerol (PG). Last, cardiolipin synthase catalyzes the synthesis of cardiolipin by transferring a phosphatidyl group from a second CDP-diacylglycerol to PG. It requires a divalent metal cation cofactor.

Reactions among these elements:
1. Dihydroxyacetone phosphate + NADH => Glycerol 3-phosphate + NAD; catalysed by Glycerol-3-phosphate dehydrogenase [NAD(+)], cytoplasmic (GPD1)
2. Octanoyl-CoA + Glycerol 3-phosphate => Coenzyme A + LysoPA(8:0/0:0); catalysed by Glycerol-3-phosphate acyltransferase (GPAM)
3. LysoPA(8:0/0:0) + Isotridecanoyl-CoA => Coenzyme A + PA(8:0/i-13:0); catalysed by 1-Acyl-sn-glycerol-3-phosphate acyltransferase epsilon

Proteins:
Glycerol-3-phosphate dehydrogenase [NAD(+)], cytoplasmic (GPD1, P21695); 1-Acyl-sn-glycerol-3-phosphate acyltransferase epsilon (AGPAT5, Q9NUQ2); Phosphatidate cytidylyltransferase 2 (CDS2, O95674); CDP-diacylglycerol--glycerol-3-phosphate 3-phosphatidyltransferase, mitochondrial (PGS1, Q32NB8); Phosphatidylglycerophosphatase and protein-tyrosine phosphatase 1 (PTPMT1, Q8WUK0); Cardiolipin synthase (CRLS1, Q9UJA2); Glycerol-3-phosphate acyltransferase

Genes in the diagram:
GPAM

Metabolites:
Coenzyme A; Cytidine monophosphate; Cytidine triphosphate; Dihydroxyacetone phosphate; Glycerol 3-phosphate; Hydrogen Ion; Isotridecanoyl-CoA; LysoPA(8:0/0:0); NAD; NADH; Octanoyl-CoA; PA(8:0/i-13:0); PG(16:0/16:0); Phosphate; Pyrophosphate; Water

References:
PMID 16678169, PMID 21173190, PMID 22409430, PMID 16460752, PMID 24549054, PMID 7772607, PMID 14702039, PMID 17974005